# Phenylalanine metabolism - Pasteurella multocida subsp. multocida 3480
KEGG pathway pul00360
Organism: Pasteurella multocida subsp. multocida 3480 (Prokaryotes > Bacteria > other Gammaproteobacteria > Pasteurella)
Projected from a reference pathway through KEGG orthologs, so not all of it need apply to this organism.
Class: Metabolism > Amino acid metabolism

## Reactions
* Phenylpyruvate <=> L-Phenylalanine. L-Phenylalanine + 2-Oxoglutarate <=> Phenylpyruvate + L-Glutamate (R00694, EC 2.6.1.1, 2.6.1.9). Catalysed by aspartate aminotransferase: NT08PM_0677; histidinol-phosphate aminotransferase: NT08PM_0422, NT08PM_2267.
